galanaerobicNO3 (SBRG/MetPath): Exchange and demand reactions
Organism: Escherichia coli str. K-12 substr. MG1655
323 reactions.

Boundary reactions, extracellular space, leaves the system: (R)-Propane-1,2-diol; (S)-Propane-1,2-diol; 1,4-alpha-D-glucan; 1,5-Diaminopentane; 2',3'-Cyclic AMP; 2',3'-Cyclic CMP; 2',3'-Cyclic GMP; 2',3'-Cyclic UMP; 2,3-diaminopropionate; Meso-2,6-Diaminoheptanedioate; 2-Dehydro-3-deoxy-D-gluconate; 3,4-Dihydroxyphenylacetaldehyde; 3'-AMP; 3'-cmp; 3'-GMP; 3-hydroxycinnamic acid; 3-Hydroxypropanoate; 3-(3-hydroxy-phenyl)propionate; 3'-UMP; 4-Aminobutanoate; 4-Hydroxyphenylacetaldehyde; 5-Dehydro-D-gluconate; 5-Methylthio-D-ribose; L-alanine-D-glutamate; L-alanine-D-glutamate-meso-2,6-diaminoheptanedioate; L-alanine-D-glutamate-meso-2,6-diaminoheptanedioate-D-alanine; L-alanine-L-glutamate; Acetate; Acetoacetate; Acetaldehyde; N-Acetyl-D-galactosamine; N-Acetyl-D-galactosamine 1-phosphate; N-Acetyl-D-glucosamine; N-Acetyl-D-glucosamine 1-phosphate; N-Acetyl-D-mannosamine; N-Acetylmuramate; N-Acetylneuraminate; 4-Amino-4-deoxy-L-arabinose modified core oligosaccharide lipid A; O-Acetyl-L-serine; Adenine; Adenosine; Adenosylcobalamin; Silver; Agmatine; 2-Oxoglutarate; Beta-Alanine; D-Alanine; L-Alanine; D-Alanyl-D-alanine; D-Allose; Allantoin; AMP; N-Acetyl-D-glucosamine(anhydrous)N-Acetylmuramic acid; L-Arabinose; Arbutin; Aerobactin minus Fe3; Aerobactin; L-Arginine; L-Ascorbate; L-Asparagine; Arsenite; L-Aspartate; Biotin; Butyrate (n-C4:0); Butanesulfonate; Cobinamide; Cadmium; Cys-Gly; Choline; N,N'-diacetylchitobiose; Citrate; Chloramphenicol; CMP; Core oligosaccharide lipid A; Core oligosaccharide lipid A diphosphate; Coprogen; Coprogen unloaded (no Fe(III)); L-Carnitine; D-Carnitine; Cytosine; Cu+; Hydrogen cyanide; Cyanate; D-Cysteine; L-Cysteine; Cytidine; Deoxyadenosine; DAMP; Decanoate (n-C10:0); DCMP; Deoxycytidine; Dodecanoate (n-C12:0); DGMP; Deoxyguanosine; Dihydroxyacetone; DIMP; Deoxyinosine; Dimethyl sulfide; Dimethyl sulfoxide; Dopamine; Doxorubicin; DTMP; DUMP; Deoxyuridine; (enterobacterial common antigen)x4 core oligosaccharide lipid A; Phosphoethanolamine KDO(2)-lipid (A); Enterochelin; Ethanolamine; Ethanesulfonate; Ethanol; D-Fructose 6-phosphate; Formaldehyde; Fe(III)dicitrate; Ferric 2,3-dihydroxybenzoylserine; Fe(III)hydroxamate; Fe(III)hydoxamate, unloaded; Ferrichrome; Ferrichrome minus Fe(III); Fe-enterobactin; Ferroxamine; Ferroxamine minus Fe(3); Formate; D-Fructose; Fructoselysine; D-Fructuronate; L-Fucose; Fumarate; Fusidic acid; D-Glucose 1-phosphate; Sn-Glycero-3-phosphocholine; Sn-Glycero-3-phosphoethanolamine; Glycerophosphoglycerol; Sn-Glycero-3-phospho-1-inositol; Glycerophosphoserine; D-Glucose 6-phosphate; Beta D-Galactose; Alpha-D-Galactose 1-phosphate; D-Galactarate; D-Galactonate; L-Galactonate; Galactitol; D-Galacturonate; D-Glucosamine; D-Glucosamine 6-phosphate; Gamma-butyrobetaine; GDP; D-Gluconate; D-Glucarate; D-Glucuronate; D-Glucuronate 1-phosphate.
Boundary reactions, extracellular space, leaves the system: L-Glutamine; L-Glutamate; Glycine; D-Glyceraldehyde; Glycine betaine; Glycerol; (R)-Glycerate; Glycerol 2-phosphate; Glycerol 3-phosphate; Glycolate; GMP; Guanosine; Oxidized glutathione; Reduced glutathione; GTP; Guanine; H2; Hydrogen peroxide; Hydrogen sulfide; Hepta-acylated core oligosaccharide lipid A (E. coli); Hepta-acylated KDO(2)-lipid (A); Hexadecanoate (n-C16:0); Hexadecenoate (n-C16:1); Hg2+; L-Histidine; L-Homoserine; Hexanoate (n-C6:0); Hypoxanthine; L-Idonate; L-Isoleucine; IMP; Indole; Myo-Inositol; Inosine; Isethionic acid; KDO(2)-lipid IV(A); D-Lactate; L-Lactate; Lactose; L-Leucine; KDO(2)-lipid (A); Cold adapted KDO(2)-lipid (A); Lipoate; L-Lysine; L-Lyxose; D-Malate; L-Malate; Maltose; Maltohexaose; Maltopentaose; Maltotriose; Maltotetraose; D-Mannose; D-Mannose 6-phosphate; 2(alpha-D-Mannosyl)-D-glycerate; Melibiose; Methanol; D-Methionine; L-Methionine; L-methionine-R-sulfoxide; L-Methionine Sulfoxide; Minocycline; Myo-Inositol hexakisphosphate; S-Methyl-L-methionine; D-Mannitol; Methanesulfonate; Nitrous oxide; Nicotinate; NMN; Nitric oxide; Nitrite; Novobiocin; (O16 antigen)x4 core oligosaccharide lipid A; O2; Superoxide anion; Octadecanoate (n-C18:0); Octadecenoate (n-C18:1); Octanoate (n-C8:0); Ornithine; Orotate; Phenylacetaldehyde; Phenethylamine; L-Phenylalanine; Protoheme; (R)-Pantothenate; Propionate (n-C3:0); Propanal; Phenylpropanoate; Phosphonate; L-Proline; L-Prolinylglycine; Psicoselysine; O-Phospho-L-serine; Putrescine; Pyridoxamine; Pyridoxal; Pyridoxine; Pyruvate; Quinate; Alpha-D-Ribose 5-phosphate; Rifampin; D-Ribose; L-Rhamnose; D-Sorbitol; D-Serine; L-Serine; Shikimate; Sulfur dioxide; Sulfite; Spermidine; Succinate; Sucrose; Sulfoacetate; D-tartrate; L-tartrate; Taurine; Thiocyanate; Thiamin; L-Threonine; L-Threonine O-3-phosphate; Thymine; Thymidine; Trimethylamine; Trimethylamine N-oxide; Trehalose; L-Tryptophan; Thiosulfate; Tetradecanoate (n-C14:0); Tetradecenoate (n-C14:1); Tetracycline; Tyramine; L-Tyrosine; Phosphotyrosine; UDP-N-acetyl-D-glucosamine; UDP-N-acetyl-D-galactosamine; UDPglucose; UDPgalactose; UDP-D-glucuronate; UMP; Uracil; Urea; Uridine; L-Valine; Xanthine; Xanthosine 5'-phosphate; Xanthosine; D-Xylose; L-Xylulose.
Boundary reactions, extracellular space, both ways: Calcium; Cob(I)alamin; Chloride; CO2; Co2+; Cu2+; Fe2+; Fe3+; D-Galactose; H+; H2O; Potassium; Magnesium; Mn2+; Molybdate; Sodium; Ammonium; Nickel; Nitrate; Phosphate; Selenate; Selenite; Sulfate; Tungstate; Zinc.